iTSA525 (Wheaties91/ctherm_tsacch_coculture): Reactions with no subsystem
Organism: an organism or community that the file does not name
37 reactions and 42 genes.

1. adenosylmethionine-8-amino-7-oxononanoate transaminase, EC 2.6.1.62
   S-Adenosyl-L-methionine + 8-Amino-7-oxononanoate <=> S-Adenosyl-4-methylthio-2-oxobutanoate + 7,8-Diaminononanoate  (cytoplasm)

2. GTPcyclohydrolaseII
   GTP + 3 H2O => 2 H+ + Diphosphate + 2,5-Diamino-6-hydroxy-4-(5'-phosphoribosylamino)-pyrimidine + Formate  (cytoplasm)

3. diaminohydroxyphosphoribosylaminopyrimidinedeaminase, EC 3.5.2.26
   H+ + H2O + 2,5-Diamino-6-hydroxy-4-(5'-phosphoribosylamino)-pyrimidine => Ammonium + 5-Amino-6-(5'-phosphoribosylamino)uracil  (cytoplasm)
   Genes: riboflavin_biosynthesis_protein_RibD

4. Formate transport in via proton symport
   Formate [extracellular] + H+ [extracellular] <=> Formate [cytoplasm] + H+ [cytoplasm]

5. 3',5'-bisphosphate nucleotidase, EC 3.1.3.7, 3.1.3.97
   Adenosine 3',5'-bisphosphate + H2O <=> AMP + Phosphate  (cytoplasm)
   Genes: GenBank_phosphoesterase_RecJ_domain_protein

6. nicotinamidase, EC 3.5.1.19
   H2O + Nicotinamide => Ammonium + Nicotinate  (cytoplasm)

7. NAPRTase, EC 2.4.2.11
   H+ + 5-Phospho-alpha-D-ribose 1-diphosphate + Nicotinate => Diphosphate + Nicotinate D-ribonucleotide  (cytoplasm)

8. pantothenatesynthase, EC 6.3.2.1
   ATP + beta-Alanine + (R)-Pantoate => H+ + Diphosphate + AMP + (R)-Pantothenate  (cytoplasm)
   Genes: Pantothenate_synthetase

9. 6-phosphoglucono lactonase, EC 3.1.1.31
   H2O + 6-phospho-D-glucono-1,5-lactone => H+ + 6-Phospho-D-gluconate  (cytoplasm)

10. alpha-ribazole5-phosphatephosphatase, EC 3.1.3.73
   H2O + N1-(5-Phospho-alpha-D-ribosyl)-5,6-dimethylbenzimidazole => Phosphate + N1-(alpha-D-ribosyl)-5,6-dimethylbenzimidazole  (cytoplasm)

11. acetate/H+ symport
   Acetate [cytoplasm] + H+ [cytoplasm] => Acetate [extracellular] + H+ [extracellular]
   Genes: unknown gene

12. Celluase, EC 3.2.1.21
   Cellotetraose_e + H2O => 2 CELB_c  (cytoplasm)
   Genes: beta-galactosidase [beta__galactosidase_0339] or beta-galactosidase [beta__galactosidase_2208]

13. Cellobiose hydrolase, EC 3.2.1.21
   CELB_c + H2O => 2 D-Glucose  (cytoplasm)
   Genes: beta-galactosidase [beta__galactosidase_0339] or beta-galactosidase [beta__galactosidase_2208]

14. Celluase, EC 3.2.1.21
   Cellohexose_e + 2 H2O => 3 CELB_c  (cytoplasm)
   Genes: beta-galactosidase [beta__galactosidase_0339] or beta-galactosidase [beta__galactosidase_2208]

15. 1,4-beta-D-glucan glucohydrolase, EC 3.2.1.21
   Cellopentose_e + 2 H2O => 2 CELB_c + D-Glucose  (cytoplasm)
   Genes: beta-galactosidase [beta__galactosidase_0339] or beta-galactosidase [beta__galactosidase_2208]

16. cellotriose glucohydrolase, EC 3.2.1.21
   Cellotriose_c + H2O => CELB_c + D-Glucose  (cytoplasm)
   Genes: beta-galactosidase [beta__galactosidase_0339] or beta-galactosidase [beta__galactosidase_2208]

17. sedoheptulose bisphosphate phosphatase
   Sedoheptulose biphosphate + Phosphate + H+ => Sedoheptulose 7-phosphate + Diphosphate  (cytoplasm)

18. inorganic phosphate transporter
   H+ [extracellular] + Phosphate [extracellular] => H+ [cytoplasm] + Phosphate [cytoplasm]
   Genes: GenBank_phosphate_transporter

19. general nucleoside transporter system via abc system (adenosine)
   ATP [cytoplasm] + H2O [cytoplasm] + Adenine [extracellular] <=> ADP [cytoplasm] + H+ [cytoplasm] + Adenine [cytoplasm] + Phosphate [cytoplasm]
   Genes: GenBank_ABC__type_transporter,_integral_membrane_subunit_0039 and GenBank_ABC__type_transporter,_integral_membrane_subunit_0040 and GenBank_ABC_transporter_related_protein_0041

20. general nucleoside transporter system via abc system (cytidine)
   ATP [cytoplasm] + H2O [cytoplasm] + Cytidine [extracellular] <=> ADP [cytoplasm] + H+ [cytoplasm] + Cytidine [cytoplasm] + Phosphate [cytoplasm]
   Genes: GenBank_ABC__type_transporter,_integral_membrane_subunit_0039 and GenBank_ABC__type_transporter,_integral_membrane_subunit_0040 and GenBank_ABC_transporter_related_protein_0041

21. general nucleoside transporter system via abc system (uridine)
   ATP [cytoplasm] + H2O [cytoplasm] + Uridine [extracellular] <=> ADP [cytoplasm] + H+ [cytoplasm] + Uridine [cytoplasm] + Phosphate [cytoplasm]
   Genes: GenBank_ABC__type_transporter,_integral_membrane_subunit_0039 and GenBank_ABC__type_transporter,_integral_membrane_subunit_0040 and GenBank_ABC_transporter_related_protein_0041

22. general nucleoside transporter system via abc system (guanosine)
   ATP [cytoplasm] + H2O [cytoplasm] + Guanosine [extracellular] <=> ADP [cytoplasm] + H+ [cytoplasm] + Guanosine [cytoplasm] + Phosphate [cytoplasm]
   Genes: GenBank_ABC__type_transporter,_integral_membrane_subunit_0039 and GenBank_ABC__type_transporter,_integral_membrane_subunit_0040 and GenBank_ABC_transporter_related_protein_0041

23. general nucleoside transporter system via abc system (thymidine)
   ATP [cytoplasm] + H2O [cytoplasm] + Thymidine [extracellular] <=> ADP [cytoplasm] + H+ [cytoplasm] + Thymidine [cytoplasm] + Phosphate [cytoplasm]
   Genes: GenBank_ABC__type_transporter,_integral_membrane_subunit_0039 and GenBank_ABC__type_transporter,_integral_membrane_subunit_0040 and GenBank_ABC_transporter_related_protein_0041

24. cobalamin transport system via abc system, EC 7.6.2.8
   ATP [cytoplasm] + H2O [cytoplasm] + Adenosylcobalamin [extracellular] <=> ADP [cytoplasm] + H+ [cytoplasm] + Adenosylcobalamin [cytoplasm] + Phosphate [cytoplasm]
   Genes: GenBank_ABC_transporter_related_protein_0066 and GenBank_ABC__type_transporter,_integral_membrane_subunit_0067 and GenBank_ABC__type_transporter,_periplasmic_subunit

25. d-glucose transport system via abc system, EC 7.5.2.-, 3.6.3.17
   ATP [cytoplasm] + H2O [cytoplasm] + D-Glucose [extracellular] => ADP [cytoplasm] + H+ [cytoplasm] + D-Glucose [cytoplasm] + Phosphate [cytoplasm]
   Genes: putitive_multiple_sugar_ABC__type_transporter,_integral_membrane_subunit and GenBank_ABC_transporter_related_protein_0135 and GenBank_periplasmic_sugar__binding_protein_0136

26. oligogalacturonide transport system via abc system
   ATP [cytoplasm] + H2O [cytoplasm] + peptate [extracellular] <=> ADP [cytoplasm] + H+ [cytoplasm] + peptate [cytoplasm] + Phosphate [cytoplasm]
   Genes: (GenBank_ABC__type_transporter,_integral_membrane_subunit_0165 and GenBank_ABC__type_transporter,_integral_membrane_subunit_0166 and GenBank_extracellular_solute__binding_protein_family_1_0167) or (GenBank_ABC__type_transporter,_integral_membrane_subunit_0201 and GenBank_ABC__type_transporter,_integral_membrane_subunit_0202 and GenBank_extracellular_solute__binding_protein_family_1_0203)

27. maltose transport system via abc system, EC 3.6.3.19
   ATP [cytoplasm] + H2O [cytoplasm] + maltose [extracellular] <=> ADP [cytoplasm] + H+ [cytoplasm] + maltose [cytoplasm] + Phosphate [cytoplasm]
   Genes: (GenBank_extracellular_solute__binding_protein_family_1_1343 and GenBank_ABC__type_transporter,_integral_membrane_subunit_1344 and GenBank_ABC__type_transporter,_integral_membrane_subunit_1345) or (GenBank_extracellular_solute__binding_protein_family_1_1513 and GenBank_ABC__type_transporter,_integral_membrane_subunit_1514 and GenBank_ABC__type_transporter,_integral_membrane_subunit_1515)

28. 1,4 digalacturonate transport system via abc system
   ATP [cytoplasm] + H2O [cytoplasm] + Digalacturonate [extracellular] <=> ADP [cytoplasm] + H+ [cytoplasm] + Digalacturonate [cytoplasm] + Phosphate [cytoplasm]
   Genes: (GenBank_ABC__type_transporter,_integral_membrane_subunit_0165 and GenBank_ABC__type_transporter,_integral_membrane_subunit_0166 and GenBank_extracellular_solute__binding_protein_family_1_0167) or (GenBank_ABC__type_transporter,_integral_membrane_subunit_0201 and GenBank_ABC__type_transporter,_integral_membrane_subunit_0202 and GenBank_extracellular_solute__binding_protein_family_1_0203) or (GenBank_ABC__type_transporter,_integral_membrane_subunit_0495 and GenBank_ABC__type_transporter,_integral_membrane_subunit_0496 and GenBank_extracellular_solute__binding_protein_family_1_0497)

29. d-methionine transport system via abc system, EC 7.6.2.11
   ATP [cytoplasm] + H2O [cytoplasm] + D-Methionine [extracellular] <=> ADP [cytoplasm] + H+ [cytoplasm] + D-Methionine [cytoplasm] + Phosphate [cytoplasm]
   Genes: GenBank_ABC_transporter_related_protein_2569 and GenBank_ABC__type_transporter,_integral_membrane_subunit and GenBank_lipoprotein,_YaeC_family

30. methionine racemase, EC 5.1.1.2
   D-Methionine <=> L-Methionine  (cytoplasm)

31. putative tryptophan/tyrosine transport system (ABC-type transporter, tyrosine)
   ATP [cytoplasm] + H2O [cytoplasm] + L-Tyrosine [extracellular] <=> ADP [cytoplasm] + H+ [cytoplasm] + L-Tyrosine [cytoplasm] + Phosphate [cytoplasm]
   Genes: GenBank_ABC_transporter_related_protein_2599 and GenBank_ABC__type_transporter,_integral_membrane_subunit_2600 and GenBank_ABC_transporter_substrate_binding_protein

32. putative tryptophan/tyrosine transport system (ABC-type transporter, tryptophan)
   ATP [cytoplasm] + H2O [cytoplasm] + L-Tryptophan [extracellular] <=> ADP [cytoplasm] + H+ [cytoplasm] + L-Tryptophan [cytoplasm] + Phosphate [cytoplasm]
   Genes: GenBank_ABC_transporter_related_protein_2599 and GenBank_ABC__type_transporter,_integral_membrane_subunit_2600 and GenBank_ABC_transporter_substrate_binding_protein

33. arginine/lysine/histidine transport abc transport system (arginine), EC 3.6.3.21
   ATP [cytoplasm] + H2O [cytoplasm] + L-Arginine [extracellular] <=> ADP [cytoplasm] + H+ [cytoplasm] + L-Arginine [cytoplasm] + Phosphate [cytoplasm]
   Genes: GenBank_ABC_transporter_related_protein_2653 and GenBank_polar_amino_acid_ABC_transporter,_inner_membrane_subunit and GenBank_ABC__type_transporter,_periplasmic_subunit_family_3

34. arginine/lysine/histidine transport abc transport system (lysine), EC 3.6.3.21
   ATP [cytoplasm] + H2O [cytoplasm] + L-Lysine [extracellular] <=> ADP [cytoplasm] + H+ [cytoplasm] + L-Lysine [cytoplasm] + Phosphate [cytoplasm]
   Genes: GenBank_ABC_transporter_related_protein_2653 and GenBank_polar_amino_acid_ABC_transporter,_inner_membrane_subunit and GenBank_ABC__type_transporter,_periplasmic_subunit_family_3

35. arginine/lysine/histidine transport abc transport system (histidine), EC 3.6.3.21
   ATP [cytoplasm] + H2O [cytoplasm] + L-Histidine [extracellular] <=> ADP [cytoplasm] + H+ [cytoplasm] + L-Histidine [cytoplasm] + Phosphate [cytoplasm]
   Genes: GenBank_ABC_transporter_related_protein_2653 and GenBank_polar_amino_acid_ABC_transporter,_inner_membrane_subunit and GenBank_ABC__type_transporter,_periplasmic_subunit_family_3

36. inorganic phosphate transporter
   Phosphate [extracellular] + Na plus e [extracellular] => Phosphate [cytoplasm] + Na plus c [cytoplasm]
   Genes: GenBank_Na+/Picotransporter

37. sodium proton antiporter
   Phosphate [extracellular] + Na plus c [cytoplasm] => Phosphate [cytoplasm] + Na plus e [extracellular]
   Genes: ATP_synthase_subunit_alpha and GenBank_ATP_synthase_gamma_chain and GenBank_ATP_synthase_subunit_beta